One subsystem of Path2Models BMID000000142802, a genome-scale metabolic model of Listeria monocytogenes SLCC5850: 1 reaction and 1 gene.
The model assigns no subsystems; reactions are grouped by the KEGG pathway of their KEGG reaction, so a group may be only a fragment of its pathway. Arrows are two-way because the pipeline did not curate directions.

reaction | equation | compartment | EC | gene rule | PMID
delta2-isopentenyl-diphosphate:tRNA isopentenyltransferase | Dimethylallyl diphosphate + polynucleotide <-> diphosphate(3-) + tRNA containing 6-isopentenyladenosine | intracellular | 2.5.1.75, 2.5.1.8 | LMOSLCC5850_1353 | -

Subsystem: Zeatin biosynthesis